One subsystem of Nostoc-punctiforme (paromita98/RECONSTRUCTION-OF-GENOME-SCALE-METABOLIC-MODEL), a genome-scale metabolic model of Nostoc punctiforme: 7 reactions and 1 gene.

1. Acetamide amidohydrolase, EC 3.5.1.4
   H2O + Acetamide -> NH3 + Acetate  (cytosol)
   Genes: NC_010628_1_2780117_2781472

2. 2-phenylacetamide amidohydrolase, EC 3.5.1.4
   H2O + H+ + 2-Phenylacetamide -> NH3 + PACT  (cytosol)
   Genes: NC_010628_1_2780117_2781472

3. Indole-3-acetamide amidohydrolase, EC 3.5.1.4
   H2O + Indole-3-acetamide -> NH3 + Indoleacetate  (cytosol)
   Genes: NC_010628_1_2780117_2781472

4. 4-Guanidinobutanamide amidohydrolase, EC 3.5.1.4
   H2O + 4-Guanidinobutanamide -> NH3 + 4-Guanidinobutanoate  (cytosol)
   Genes: NC_010628_1_2780117_2781472

5. AMID5, EC 3.5.1.4
   H2O + Acrylamide -> NH3 + Acrylate  (cytosol)
   Genes: NC_010628_1_2780117_2781472

6. Acylamide aminohydrolase, EC 3.5.1.4
   H2O + Benzamide -> NH3 + Benzoate  (cytosol)
   Genes: NC_010628_1_2780117_2781472

7. Monocarboxylic acid amide amidohydrolase, EC 3.5.1.4
   H2O + Monocarboxylic acid amide -> NH3 + Carboxylic acid  (cytosol)
   Genes: NC_010628_1_2780117_2781472

Subsystem: indole-3-acetate biosynthesis IV (bacteria)